AGORA2 Bacteroides ovatus CL03T12C18: Vitamin B2 metabolism
Organism: Bacteroides ovatus CL03T12C18
14 reactions and 15 genes.

reaction | equation | compartment | EC | gene rule | PMID
DB4PS: 3,4-Dihydroxy-2-butanone-4-phosphate synthase | D-ribulose 5-phosphate(2-) -> 3,4-dihydroxy-2-butanone 4-phosphate + Formate + H+ | cytosol | 4.1.99.12 | 997886.3.4092_6.peg | -
RBFSa: riboflavin synthase | 4-(1-D-Ribitylamino)-5-aminouracil + 3,4-dihydroxy-2-butanone 4-phosphate -> 6,7-Dimethyl-8-(1-D-ribityl)lumazine + 2 H2O + phosphate | cytosol | 2.5.1.9 | 997886.3.1831_8.peg | -
RBFSb: riboflavin synthase | 2 6,7-Dimethyl-8-(1-D-ribityl)lumazine -> 4-(1-D-Ribitylamino)-5-aminouracil + Riboflavin | cytosol | 2.5.1.9 | 997886.3.5310_10.peg | -
RBFK: Riboflavin Kinase | ATP + Riboflavin -> ADP + FMN + H+ | cytosol | 2.7.1.26 | 997886.3.5159_17_19.peg | -
FMNAT: FMN Adenylyltransferase | ATP + FMN + H+ -> FAD + Diphosphate | cytosol | 2.7.7.2 | 997886.3.5159_17_19.peg | -
FMNRx: FMN reductase | FMN + H+ + NADH -> Reduced FMN + NAD+ | cytosol | 1.5.1.29 | WP_004326660.1 | -
DHPPDA2: diaminohydroxyphosphoribosylaminopryrimidine deaminase (25drapp) | 2,5-Diamino-6-(ribosylamino)-4-(3H)-pyrimidinone 5-phosphate + H2O + H+ -> 5-Amino-6-(5-phosphoribosylamino)uracil + Ammonium | cytosol | 3.5.4.26 | 997886.3.1232_2_5.peg | -
APRAUR: 5-amino-6-(5-phosphoribosylamino)uracil reductase | 5-Amino-6-(5-phosphoribosylamino)uracil + H+ + NADPH -> 5-Amino-6-(5-phosphoribitylamino)uracil + NADP+ | cytosol | 1.1.1.193 | 997886.3.1232_2_5.peg | -
PMDPHT: pyrimidine phosphatase | 5-Amino-6-(5-phosphoribitylamino)uracil + H2O -> 4-(1-D-Ribitylamino)-5-aminouracil + phosphate | cytosol | 3.1.3.- | - | -
FERO: Ferroxidase | 4 Fe2+ + 4 H+ + O2 -> 4 Fe3+ + 2 H2O | cytosol | 1.16.3.1 | HMPREF1070_RS15190 | -
GTPCII: GTP cyclohydrolase II | GTP + 3 H2O -> 2,5-Diamino-6-hydroxy-4-(5-phosphoribosylamino)-pyrimidine + Formate + 2 H+ + Diphosphate | cytosol | 3.5.4.25 | 997886.3.4092_6.peg | -
DHPPDA: diaminohydroxyphosphoribosylaminopyrimidine deaminase | 2,5-Diamino-6-hydroxy-4-(5-phosphoribosylamino)-pyrimidine + H2O + H+ -> 5-Amino-6-(5-phosphoribosylamino)uracil + Ammonium | cytosol | 3.5.4.26 | HMPREF1070_RS20780 and HMPREF1070_RS20780 | -
GTPDPK: GTP diphosphokinase | ATP + GTP -> AMP + Guanosine 3-diphosphate 5-triphosphate + H+ | cytosol | 2.7.6.5 | HMPREF1070_RS12075 or HMPREF1070_RS19140 or WP_004324791.1 | -
NTD5_a: 5-Nucleotidase (dTMP) | H2O + NMN -> phosphate + N-Ribosylnicotinamide | cytosol | 3.1.3.35, 3.1.3.5, 3.1.3.89 | WP_004327148.1 or HMPREF1070_RS02105 or HMPREF1070_RS04535 or HMPREF1070_RS02110 | -